# Cardiolipin Biosynthesis CL(18:1(9Z)/18:0/18:2(9Z,12Z)/16:0) (SMP0214465)

Organism: Homo sapiens
Category: Metabolic

## Reactions among these elements
1. Dihydroxyacetone phosphate + NADH => Glycerol 3-phosphate + NAD; enzyme: Glycerol-3-phosphate dehydrogenase [NAD(+)], cytoplasmic (GPD1)
2. Oleoyl-CoA + Glycerol 3-phosphate => Coenzyme A + LysoPA(18:1(9Z)/0:0); enzyme: Glycerol-3-phosphate acyltransferase (GPAM), glycerol-3-phosphate acyltransferase
3. LysoPA(18:1(9Z)/0:0) + Stearoyl-CoA => PA(18:1(9Z)/18:0) + Coenzyme A; enzyme: 1-Acyl-sn-glycerol-3-phosphate acyltransferase epsilon (AGPAT5)
4. Cytidine triphosphate + PA(18:1(9Z)/18:0) => Pyrophosphate + CDP-DG(18:1(9Z)/18:0); enzyme: Phosphatidate cytidylyltransferase 2 (CDS2)
5. CDP-DG(18:1(9Z)/18:0) + Glycerol 3-phosphate => PGP(18:1(9Z)/18:0) + Cytidine monophosphate; enzyme: CDP-diacylglycerol--glycerol-3-phosphate 3-phosphatidyltransferase, mitochondrial (PGS1)

## Proteins
Glycerol-3-phosphate dehydrogenase [NAD(+)], cytoplasmic (GPD1, P21695); 1-Acyl-sn-glycerol-3-phosphate acyltransferase epsilon (AGPAT5, Q9NUQ2); Phosphatidate cytidylyltransferase 2 (CDS2, O95674); CDP-diacylglycerol--glycerol-3-phosphate 3-phosphatidyltransferase, mitochondrial (PGS1, Q32NB8); Phosphatidylglycerophosphatase and protein-tyrosine phosphatase 1 (PTPMT1, Q8WUK0); Cardiolipin synthase (CRLS1, Q9UJA2); Glycerol-3-phosphate acyltransferase

## Genes in the diagram
GPAM

## Metabolites
CDP-DG(18:1(9Z)/18:0); CDP-DG(18:2(9Z,12Z)/16:0); Coenzyme A; Cytidine monophosphate; Cytidine triphosphate; Dihydroxyacetone phosphate; Glycerol 3-phosphate; Hydrogen Ion; LysoPA(18:1(9Z)/0:0); NAD; NADH; Oleoyl-CoA; PA(18:1(9Z)/18:0); PG(16:0/16:0); PGP(18:1(9Z)/18:0); Phosphate; Pyrophosphate; Stearoyl-CoA; Water

## Description
Cardiolipin (CL) is an important component of the inner mitochondrial membrane where it constitutes about 20% of the total lipid composition. It is essential for the optimal function of numerous enzymes that are involved in mitochondrial energy metabolism (Wikipedia). Cardiolipin biosynthesis occurs mainly in the mitochondria, but there also exists an alternative synthesis route for CDP-diacylglycerol that takes place in the endoplasmic reticulum. This second route may supplement this pathway. All membrane-localized enzymes are coloured dark green in the image. First, dihydroxyacetone phosphate (or glycerone phosphate) from glycolysis is used by the cytosolic enzyme glycerol-3-phosphate dehydrogenase [NAD(+)] to synthesize sn-glycerol 3-phosphate. Second, the mitochondrial outer membrane enzyme glycerol-3-phosphate acyltransferase esterifies an acyl-group to the sn-1 position of sn-glycerol 3-phosphate to form 1-acyl-sn-glycerol 3-phosphate (lysophosphatidic acid or LPA). Third, the enzyme 1-acyl-sn-glycerol-3-phosphate acyltransferase converts LPA into phosphatidic acid (PA or 1,2-diacyl-sn-glycerol 3-phosphate) by esterifying an acyl-group to the sn-2 position of the glycerol backbone. PA is then transferred to the inner mitochondrial membrane to continue cardiolipin synthesis. Fourth, magnesium-dependent phosphatidate cytidylyltransferase catalyzes the conversion of PA into CDP-diacylglycerol. Fifth, CDP-diacylglycerol--glycerol-3-phosphate 3-phosphatidyltransferase synthesizes phosphatidylglycerophosphate (PGP). Sixth, phosphatidylglycerophosphatase and protein-tyrosine phosphatase dephosphorylates PGP to form phosphatidylglycerol (PG). Last, cardiolipin synthase catalyzes the synthesis of cardiolipin by transferring a phosphatidyl group from a second CDP-diacylglycerol to PG. It requires a divalent metal cation cofactor.

## References
PMID 16678169, PMID 21173190, PMID 22409430, PMID 16460752, PMID 24549054, PMID 7772607, PMID 14702039, PMID 17974005